Pathway: Cyanoamino acid metabolism - Nostoc sp. UHCC 0302
KEGG pathway nosz00460
Organism: Nostoc sp. UHCC 0302 (Prokaryotes > Bacteria > Cyanobacteriota > Nostoc)
Projected from a reference pathway through KEGG orthologs, so not all of it need apply to this organism.
Only part of this genome's gene assignments is listed here.
Class: Metabolism > Metabolism of other amino acids

## Reactions
3-Cyano-L-alanine => gamma-Glutamyl-beta-cyanoalanine. 3-Cyano-L-alanine + L-Glutamate <=> gamma-Glutamyl-beta-cyanoalanine + H2O (R03970, EC 2.3.2.2). Catalysed by gamma-glutamyltranspeptidase / glutathione hydrolase: ggt (WKK05_35835).
3-Aminopropiononitrile => gamma-Glutamyl-beta-aminopropiononitrile. 3-Aminopropiononitrile + L-Glutamate <=> gamma-Glutamyl-beta-aminopropiononitrile + H2O (R03971, EC 2.3.2.2). Catalysed by gamma-glutamyltranspeptidase / glutathione hydrolase: ggt.
Glycine <=> L-Serine. 5,10-Methylenetetrahydrofolate + Glycine + H2O <=> Tetrahydrofolate + L-Serine (R00945, EC 2.1.2.1). Catalysed by glycine hydroxymethyltransferase: glyA (WKK05_18450).
